One subsystem of 851.301 (emmamglass/PATHGENN), a genome-scale metabolic model of Fusobacterium nucleatum: 4 reactions and 5 genes.
The model file names no subsystems; reactions are grouped by the subsystem or pathway that their identifiers have in BiGG, VMH, KEGG or MetaCyc, so a group may be only a fragment of its pathway.
The model names genes by KEGG entries, such as taz:TREAZ_1479. These are probably homologs, not this organism's own genes.

reaction | equation | compartment | EC | gene rule | PMID
Reduced Ferredoxin:Acetylene Oxidoreductase (Atp-Hydrolysing) | Ethyne + H2O + ATP + H+ + Reducedferredoxin ⇌ Ethylene + ADP + Phosphate + Oxidizedferredoxin | cytosol | 1.18.6.1 | taz:TREAZ_1479 or fnt:HMPREF0405_00340 or dwd:DSCW_30950 | -
Chloroacetaldehyde:NAD+ oxidoreductase | 2-Chloroethanal + H2O + NAD ⇌ Chloroacetic acid + NADH + 2 H+ | cytosol | 1.2.1.-, 1.2.1.3 | fhw:RN87_05310 | -
cis-3-Chloro-2-propene-1-ol:NAD+ oxidoreductase | cis-3-Chloro-2-propene-1-ol + NAD ⇌ NADH + H+ + cis-3-Chloroallyl aldehyde | cytosol | 1.1.1.1 | rpc:RPC_2974 | -
rxn06890 | cis-3-Chloroallyl aldehyde + H2O → cis-3-Chloroacrylic acid + 3 H+ | cytosol | 1.2.1.3 | fhw:RN87_05310 | -

Genes: taz:TREAZ_1479, fnt:HMPREF0405_00340, dwd:DSCW_30950, fhw:RN87_05310, rpc:RPC_2974

Subsystem: Chloroalkane and chloroalkene degradation